Aminobenzoate degradation in Helicobacter pylori (strain PeCan4)
Subsystem of Path2Models BMID000000140440, a genome-scale metabolic model of Helicobacter pylori (strain PeCan4). It holds 1 reaction and 1 gene.
The model assigns no subsystems; reactions are grouped by the KEGG pathway of their KEGG reaction, so a group may be only a fragment of its pathway. Arrows are two-way because the pipeline did not curate directions.

1. Acylamide aminohydrolase, EC 3.5.1.13, 3.5.1.4, 3.5.5.1
   H2O + benzamide <-> NH4(+) + benzoate  (intracellular)
   Genes: HPPC_01490